Tetrahydrobiopterin metabolism in Klebsiella pneumoniae subsp pneumoniae WGLW5
Subsystem of AGORA2 Klebsiella pneumoniae subsp pneumoniae WGLW5, a genome-scale metabolic model of Klebsiella pneumoniae subsp pneumoniae WGLW5, version 2.01. It holds 3 reactions and 4 genes.
Reactions are grouped by the subsystem they have in other AGORA2 strains.

reaction | equation | compartment | EC | gene rule | PMID
6, 7-Dihydropteridine Reductase | 6,7-dihydrobiopterin + proton + Nicotinamide adenine dinucleotide - reduced -> Nicotinamide adenine dinucleotide + 5,6,7,8-tetrahydrobiopterin | cytoplasm | 1.5.1.34 | HMPREF1308_RS23385 | -
GTP Cyclohydrolase I | GTP + Water -> 7,8-dihydroneopterin 3-triphosphate(4-) + Formate + proton | cytoplasm | 3.5.4.16 | HMPREF1308_RS13195 or HMPREF1308_RS13375 or WP_004184855.1 | -
NADPH:6, 7-Dihydropteridine Oxidoreductase Ec:1.5.1.34 | 6,7-dihydrobiopterin + proton + Nicotinamide adenine dinucleotide phosphate - reduced -> Nicotinamide adenine dinucleotide phosphate + 5,6,7,8-tetrahydrobiopterin | cytoplasm | - | HMPREF1308_RS23385 | -